Amino sugar and nucleotide sugar metabolism in Bacillus tuaregi
Subsystem of 1816695.3 (emmamglass/ProbioticsAndWomensHealth), a genome-scale metabolic model of Bacillus tuaregi. It holds 22 reactions and 38 genes.
The model file names no subsystems; reactions are grouped by the subsystem or pathway that their identifiers have in BiGG, VMH, KEGG or MetaCyc, so a group may be only a fragment of its pathway.
The model names genes by KEGG entries, such as aak:AA2016_0161. These are probably homologs, not this organism's own genes.

1. chitobiose N-acetylglucosaminohydrolase (rxn15005_c), EC 3.2.1.52
   Chitobiose + H2O ⇌ 2 N-Acetyl-beta-D-glucosamine  (cytosol)
   Genes: aak:AA2016_0161 or abra:BN85314460 or bfx:BC359_15585 or fae:FAES_0864 or aaxa:NCTC10138_00181 or gdj:Gdia_1396

2. Protein-N(pai)-phosphohistidine:sugar N(pai)-phosphotransferase (rxn15535_c), EC 2.7.1.69
   N-Acetyl-beta-D-glucosamine + Protein N-pros-phosphohistidine ⇌ N-Acetyl-D-glucosamine 6-phosphate + Protein histidine  (cytosol)
   Genes: bacq:DOE78_21480

3. N-Acetyl-D-glucosamine-6-phosphate amidohydrolase (rxn01484_c), EC 3.5.1.25
   H2O + N-Acetyl-D-glucosamine 6-phosphate ⇌ Acetate + D-Glucosamine phosphate  (cytosol)
   Genes: ptl:AOT13_15935

4. D-Glucosamine-6-Phosphate Aminohydrolase (Ketol Isomerizing) (rxn15061_c), EC 3.5.99.6
   D-Glucosamine phosphate + H2O ⇌ 6-O-phosphonato-beta-D-fructofuranose + NH3  (cytosol)
   Genes: ptb:DER53_15910

5. Phosphoglucosamine Mutase (rxn32450_c), EC 5.4.2.10
   D-Glucosamine phosphate ⇌ D-Glucosamine1-phosphate  (cytosol)
   Genes: bmet:BMMGA3_01015

6. Glucosamine-1-Phosphate N-Acetyltransferase (rxn30020_c), EC 2.3.1.157
   D-Glucosamine1-phosphate + Acetyl-CoA → CoA + H+ + N-Acetyl-D-glucosamine1-phosphate  (cytosol)
   Genes: bon:A361_00320

7. Udp-N-Acetylglucosamine Diphosphorylase (rxn30068_c), EC 2.7.7.23
   N-Acetyl-D-glucosamine1-phosphate + UTP ⇌ PPi + UDP-N-acetylglucosamine  (cytosol)
   Genes: bon:A361_00320

8. Udp-N-Acetylglucosamine Hydro-Lyase (Inverting; Udp-2-Acetamido-2,6-Dideoxy-Beta-L-Arabino-Hexos-4-Ulose-Forming) (rxn16543_c), EC 4.2.1.115
   UDP-N-acetylglucosamine → UDP-2-acetamido-2,6-dideoxy-beta-L-arabino-4-hexulose + H2O  (cytosol)
   Genes: gst:HW35_07445 or gah:GAH_01467 or dal:Dalk_0626 or pdh:B9T62_25310

9. Udp-4-Amino-4,6-Dideoxy-N-Acetyl-Beta-L-Altrosamine:2-Oxoglutarate Aminotransferase (rxn16666_c), EC 2.6.1.92
   UDP-2-acetamido-4-amino-2,4,6-trideoxy-beta-L-altrose + 2-Oxoglutarate ⇌ L-Glutamate + UDP-2-acetamido-2,6-dideoxy-beta-L-arabino-4-hexulose  (cytosol)
   Genes: clt:CM240_1652

10. rxn07474 (rxn07474_c), EC 2.6.1.87, 2.6.1.92
   UDP-L-Ara4O + L-Glutamate ⇌ UDP-L-Ara4N + 2-Oxoglutarate  (cytosol)
   Genes: hpak:JT17_03390

11. Phosphoenolpyruvate:Udp-N-Acetyl-D-Glucosamine 1-Carboxyvinyl-Transferase (rxn00461_c), EC 2.5.1.7
   UDP-N-acetylglucosamine + Phosphoenolpyruvate → UDP-N-acetylglucosamine enolpyruvate + Phosphate  (cytosol)
   Genes: mph:MLP_25410 or bif:N288_23880 or nmk:CHR53_26750

12. UDP-N-acetylmuramate:NADP+ oxidoreductase (rxn02285_c), EC 1.1.1.158, 1.3.1.98
   NADP + UDP-MurNAc ⇌ NADPH + H+ + UDP-N-acetylglucosamine enolpyruvate  (cytosol)
   Genes: gst:HW35_16335

13. UDP-N-acetylmuramate:NADP+ oxidoreductase (rxn02284_c), EC 1.1.1.158, 1.3.1.98
   UDP-MurNAc + NAD ⇌ NADH + H+ + UDP-N-acetylglucosamine enolpyruvate  (cytosol)
   Genes: gst:HW35_16335

14. UDP-N-acetyl-D-glucosamine 2-epimerase (rxn00297_c), EC 5.1.3.14
   UDP-N-acetylglucosamine ⇌ UDP-N-acetyl-D-mannosamine  (cytosol)
   Genes: bfr:BF2569.1 or axl:AXY_23320 or bsm:BSM4216_3665

15. Protein-N(pai)-phosphohistidine:sugar N(pai)-phosphotransferase (rxn15746_c), EC 2.7.1.69
   N-Acetylmuramate + Protein N-pros-phosphohistidine ⇌ 2-acetamido-3-O-[(1R)-1-carboxylatoethyl]-2-deoxy-6-O-phosphonato-beta-D-glucopyranose + Protein histidine  (cytosol)
   Genes: apak:AP3564_01890 or grc:GI584_07430

16. CDP-4-dehydro-3,6-dideoxy-D-glucose:NAD+ 3-oxydoreductase (rxn02432_c), EC 1.17.1.1
   CDP-4-dehydro-3,6-dideoxy-D-glucose + H2O + NAD ⇌ CDP-4-dehydro-6-deoxy-D-glucose + NADH + H+  (cytosol)
   Genes: hyc:E5678_21130 or buu:WS70_04680 or hrb:Hrubri_3350 or masw:AM586_07485 or slim:SCL_2116 or doe:DENOEST_0336 or bok:DM82_320

17. CDP-4-dehydro-3,6-dideoxy-D-glucose:NADP+ 3-oxydoreductase (rxn02433_c), EC 1.17.1.1
   H2O + NADP + CDP-4-dehydro-3,6-dideoxy-D-glucose ⇌ NADPH + H+ + CDP-4-dehydro-6-deoxy-D-glucose  (cytosol)
   Genes: hyc:E5678_21130 or buu:WS70_04680 or hrb:Hrubri_3350 or masw:AM586_07485 or slim:SCL_2116 or doe:DENOEST_0336 or bok:DM82_320

18. rxn04703 (rxn04703_c), EC 1.1.1.-
   H2O + 2 NAD + UDP-N-acetyl-D-galactosamine ⇌ UDP-N-acetyl-D-galactosaminuronic acid + 2 NADH + 3 H+  (cytosol)
   Genes: cace:CACET_c01400

19. acetyl-CoA:UDP-4-amino-4,6-dideoxy-N-acetyl-beta-L-altrosamine 4-N-acetyltransferase (rxn16683_c), EC 2.3.1.-, 2.3.1.202
   UDP-2-acetamido-4-amino-2,4,6-trideoxy-beta-L-altrose + Acetyl-CoA → UDP-2,4-bis(acetamido)-2,4,6-trideoxy-beta-L-altropyranose + CoA + H+  (cytosol)
   Genes: gst:HW35_07465

20. UDP-2,4-bis(acetamido)-2,4,6-trideoxy-beta-L-altropyranose hydrolase (rxn16675_c), EC 3.6.1.57
   UDP-2,4-bis(acetamido)-2,4,6-trideoxy-beta-L-altropyranose + H2O ⇌ 2,4-Bis(acetamido)-2,4,6-trideoxy-beta-L-altropyranose + UDP  (cytosol)
   Genes: gst:HW35_07460

21. phosphoenolpyruvate:2,4-bis(acetylamino)-2,4,6-trideoxy-beta-L-altropyranose transferase (phosphate-hydrolysing, 2,7-acetylamino-transfering, 2-carboxy-2-oxoethyl-forming) (rxn16682_c), EC 2.5.1.97
   2,4-Bis(acetamido)-2,4,6-trideoxy-beta-L-altropyranose + H2O + Phosphoenolpyruvate → 5,7-Bis(acetylamino)-3,5,7,9-tetradeoxy-L-glycero-alpha-L-manno-2-nonulopyranosonic acid + Phosphate  (cytosol)
   Genes: dao:Desac_1882

22. Udp-4-Deoxy-4-Formamido-L-Arabinose:Undecaprenyl-Phosphate 4-Deoxy-4-Formamido-L-Arabinosyltransferase (rxn07476_c), EC 2.4.2.-, 2.7.8.30
   UDP-L-Ara4FN + H+ + Undecaprenylphosphate ⇌ Undecaprenyl phosphate alpha-L-Ara4FN + UDP  (cytosol)
   Genes: slt:Slit_1372

Genes: gst:HW35_07445, gah:GAH_01467, dal:Dalk_0626, pdh:B9T62_25310, aak:AA2016_0161, abra:BN85314460, bfx:BC359_15585, fae:FAES_0864, aaxa:NCTC10138_00181, gdj:Gdia_1396, ptb:DER53_15910, bacq:DOE78_21480, mph:MLP_25410, bif:N288_23880, nmk:CHR53_26750, ptl:AOT13_15935, hyc:E5678_21130, buu:WS70_04680, hrb:Hrubri_3350, masw:AM586_07485, slim:SCL_2116, doe:DENOEST_0336, bok:DM82_320, bfr:BF2569.1, axl:AXY_23320, bsm:BSM4216_3665, cace:CACET_c01400, bon:A361_00320, dao:Desac_1882, gst:HW35_07465, apak:AP3564_01890, grc:GI584_07430, bmet:BMMGA3_01015, gst:HW35_16335, clt:CM240_1652, gst:HW35_07460, hpak:JT17_03390, slt:Slit_1372